One subsystem of AGORA2 Escherichia coli P0299438 2, a genome-scale metabolic model of Escherichia coli P0299438 2, version 2.01: 18 reactions and 16 genes.

reaction | equation | compartment | EC | gene rule | PMID
L-aspartate oxidase | L-aspartate + H2O + O2 → Hydrogen peroxide + Ammonium + Oxaloacetate | cytosol | 1.4.3.16 | ECP02994382_RS13420 | -
L-aspartate oxidase | L-aspartate + Fumarate → H+ + Iminoaspartate + Succinate | cytosol | 1.4.3.16 | - | -
quinolinate synthase | Dihydroxyacetone phosphate + Iminoaspartate → 2 H2O + phosphate + quinolinate(2-) | cytosol | 4.1.99.- | 1116152.3.2043.peg | -
Nicotinate-Nucleotide Diphosphorylase (Carboxylating) | 2 H+ + 5-Phospho-alpha-D-ribose 1-diphosphate + quinolinate(2-) → CO2 + Nicotinate D-ribonucleotide + Diphosphate | cytosol | 2.4.2.19 | 1116152.3.4666.peg | -
Nicotinate-Nucleotide Adenylyltransferase | ATP + H+ + Nicotinate D-ribonucleotide → Deamino-NAD+ + Diphosphate | cytosol | 2.7.7.1, 2.7.7.18 | 1116152.3.258_4.peg | -
NAD synthase (nh3) | ATP + Deamino-NAD+ + Ammonium → AMP + H+ + NAD+ + Diphosphate | cytosol | 6.3.1.5, 6.3.5.1 | 1116152.3.1576.peg | -
Nicotinate-nucleotide dimethylbenzimidazole phosphoribosyltransferase | 5,6-Dimethylbenzimidazole + Nicotinate D-ribonucleotide → N1-(5-Phospho-alpha-D-ribosyl)-5,6-dimethylbenzimidazole + H+ + Nicotinate | cytosol | 2.4.2.21 | ECP02994382_RS09595 | -
NAPRTase | H+ + Nicotinate + 5-Phospho-alpha-D-ribose 1-diphosphate → Nicotinate D-ribonucleotide + Diphosphate | cytosol | 2.4.2.11 | ECP02994382_RS03710 | -
Nicotinate D-Ribonucleotide Phosphohydrolase | H2O + Nicotinate D-ribonucleotide → Nicotinate D-ribonucleoside + phosphate | cytosol | 3.1.3.-, 3.1.3.5 | ECP02994382_RS06665 | -
nucleotide phosphatase | H+ + Nicotinate + alpha-D-Ribose 1-phosphate ⇌ Nicotinate D-ribonucleoside + phosphate | cytosol | 2.4.2.1 | ECP02994382_RS23185 | -
L-aspartate oxidase | L-aspartate + O2 → Hydrogen peroxide + H+ + Iminoaspartate | cytosol | 1.4.3.16 | 1116152.3.2627.peg | -
NAD Kinase | ATP + NAD+ → ADP + H+ + NADP+ | cytosol | 2.7.1.23 | ECP02994382_RS13990 | -
NAD kinase (dTTP) | dTTP + NAD+ → dTDP + H+ + NADP+ | cytosol | 2.7.1.23 | ECP02994382_RS13990 | -
nicotinamide-nucleotide adenylyltransferase | ATP + H+ + NMN → NAD+ + Diphosphate | cytosol | 2.7.7.1, 2.7.7.18 | ECP02994382_RS23215 | -
NMN phosphatase | ADP + H+ + NMN → ATP + N-Ribosylnicotinamide | cytosol | 3.1.3.2 | ECP02994382_RS23215 | -
Purine-Nucleoside Phosphorylase | phosphate + N-Ribosylnicotinamide ⇌ H+ + Nicotinamide + alpha-D-Ribose 1-phosphate | cytosol | 2.4.2.-, 2.4.2.1 | ECP02994382_RS23185 | -
nicotinamidase | H2O + Nicotinamide → Nicotinate + Ammonium | cytosol | 3.5.1.19 | ECP02994382_RS08215 | -
NAD(P) transhydrogenase (B-specific) | NAD+ + NADPH ⇌ NADH + NADP+ | cytosol | 1.6.1.1 | ECP02994382_RS21030 or ECP02994382_RS07350 or ECP02994382_RS07345 | -

Subsystem: NAD metabolism